Inositol phosphate metabolism in Bartonella henselae
Subsystem of 38323.36 (emmamglass/PATHGENN), a genome-scale metabolic model of Bartonella henselae. It holds 3 reactions and 4 genes.
The model file names no subsystems; reactions are grouped by the subsystem or pathway that their identifiers have in BiGG, VMH, KEGG or MetaCyc, so a group may be only a fragment of its pathway.
Identifiers like bhe:BH15030 are KEGG genes, often of other species, which seem to stand in for this genome's matching genes.

1. 1D-myo-Inositol 1-phosphate phosphohydrolase (rxn30897_c), EC 3.1.3.25
   Inositol 1-phosphate + H2O => L-Inositol + Phosphate  (cytosol)
   Genes: bhe:BH15030 or bhe:BH02640 or hne:HNE_1365

2. 1D-myo-Inositol 4-phosphate phosphohydrolase (rxn28169_c), EC 3.1.3.25
   Inositol 4-phosphate + H2O => Phosphate + L-Inositol  (cytosol)
   Genes: bhe:BH15030 or bhe:BH02640 or hne:HNE_1365

3. Scyllo-Inositol:Nad+ Oxidoreductase (rxn16800_c), EC 1.1.1.-, 1.1.1.370
   scyllo-Inositol + NAD <=> 2-Inosose + NADH + H+  (cytosol)
   Genes: gka:GK1897

Genes: bhe:BH15030, bhe:BH02640, hne:HNE_1365, gka:GK1897